Aminosugar metabolism in Pseudomonas aeruginosa MPAO1 P1
Subsystem of AGORA2 Pseudomonas aeruginosa MPAO1 P1, a genome-scale metabolic model of Pseudomonas aeruginosa MPAO1 P1, version 2.01. It holds 14 reactions and 18 genes.
Reactions are grouped by the subsystem they have in other AGORA2 strains.

- N-Acyl-D-mannosamine 6-phosphate <-> N-Acyl-D-glucosamine 6-phosphate in the cytoplasm. N-Acyl-D-glucosamine 6-phosphate 2-epimerase, encoded by O1O_RS31550.
- N,N-diacetylchitobiose + H2O <-> 2 N-acetyl-D-glucosamine in the cytoplasm. Hexosaminidase (EC 3.2.1.52), encoded by WP_003118092.1.
- N-acetyl-D-mannosamine 6-phosphate(2-) <-> N-acetyl-D-glucosamine 6-phosphate(2-) in the cytoplasm. N-acetylmannosamine 6-phosphate epimerase (EC 5.1.3.9), encoded by O1O_RS31550.
- N-acetyl-D-glucosamine 6-phosphate(2-) + H2O -> Acetate + D-Glucosamine 6-phosphate in the cytoplasm. N-Acetylglucosamine-6-Phosphate Deacetylase (EC 3.5.1.25), encoded by O1O_RS44665 or WP_003113826.1.
- D-Glucosamine 6-phosphate + H2O -> D-Fructose 6-phosphate + Ammonium in the cytoplasm. Glucosamine-6-Phosphate Deaminase (EC 3.5.99.6), encoded by O1O_RS44660.
- D-Fructose 6-phosphate + L-glutamine -> D-Glucosamine 6-phosphate + L-glutamate in the cytoplasm. Glutamine-Fructose-6-Phosphate Transaminase (EC 2.6.1.16), encoded by 1131757.3.4955.peg.
- CDPglucose -> CDP-4-dehydro-6-deoxy-D-glucose + H2O in the cytoplasm. CDPglucose 4,6-hydro-lyase (EC 4.2.1.45), encoded by O1O_RS52105 or WP_003095958.1.
- UDP-glucosamine <-> UDP-galactosamine in the cytoplasm. UDPglucosamine 4-epimerase, encoded by WP_049872877.1 or O1O_RS40995 or O1O_RS37540 or O1O_RS31050.
- N-Acetyl-D-glucosamine 1-phosphate + H+ + UTP -> Diphosphate + UDP-N-acetyl-alpha-D-glucosamine(2-) in the cytoplasm. UDP-N-Acetylglucosamine Diphosphorylase (EC 2.7.7.23), encoded by 1131757.3.4952_5_4.peg.
- UDP-N-acetyl-alpha-D-glucosamine(2-) <-> UDP-N-acetyl-D-mannosamine in the cytoplasm. UDP-N-acetylglucosamine 2-epimerase (EC 5.1.3.14), encoded by WP_003113418.1.
- H2O + UDP-N-acetyl-alpha-D-glucosamine(2-) <-> N-acetyl-D-mannosamine + H+ + UDP in the cytoplasm. UDP-N-acetyl-D-glucosamine 2-epimerase (Hydrolysis) (EC 3.2.1.183, 5.1.3.14, 5.1.3.7), encoded by WP_003113418.1.
- UDP-N-acetyl-alpha-D-glucosamine(2-) <-> UDP-N-acetyl-D-galactosamine(2-) in the cytoplasm. UDP-N-Acetylglucosamine 4-Epimerase (EC 5.1.3.7), encoded by O1O_RS37540 or WP_049872877.1 or O1O_RS40995 or O1O_RS31050.
- (R)-3-Hydroxytetradecanoyl-[acyl-carrier protein] + UDP-N-acetyl-alpha-D-glucosamine(2-) <-> acyl carrier protein + UDP-3-O-(3-hydroxytetradecanoyl)-N-acetylglucosamine in the cytoplasm. UDP-N-acetylglucosamine acyltransferase (EC 2.3.1.129), encoded by WP_003092373.1 or O1O_RS45240.
- Phosphoenolpyruvate + UDP-N-acetyl-alpha-D-glucosamine(2-) <-> phosphate + UDP-N-acetyl-3-O-(1-carboxyvinyl)-D-glucosamine in the cytoplasm. UDP-N-acetylglucosamine 1-carboxyvinyltransferase (EC 2.5.1.7), encoded by O1O_RS34370 or WP_003094332.1.

Genes: O1O_RS44665, WP_003113826.1, O1O_RS31550, WP_003118092.1, O1O_RS52105, WP_003095958.1, WP_049872877.1, O1O_RS40995, O1O_RS37540, O1O_RS31050, O1O_RS44660, 1131757.3.4955.peg, WP_003113418.1, WP_003092373.1, O1O_RS45240, O1O_RS34370, WP_003094332.1, 1131757.3.4952_5_4.peg